Naphthalene degradation in Escherichia coli EC1870
Subsystem of AGORA2 Escherichia coli EC1870, a genome-scale metabolic model of Escherichia coli EC1870, version 2.01. It holds 5 reactions and 3 genes.

- 4-Hydroxymethylsalicylate + 2 H+ + NADH + O2 => 4-Hydroxymethylcatechol + CO2 + H2O + NAD+ in the cytosol. salicylate,NADH:oxygen oxidoreductase (EC 1.14.13.1), encoded by WP_000170147.1. MetaNetX MNXR74932.
- 2 H+ + m-Cresotic acid + NADH + O2 => 4-Methylcatechol + CO2 + H2O + NAD+ in the cytosol. salicylate,NADH:oxygen oxidoreductase (EC 1.14.13.1), encoded by WP_000170147.1. MetaNetX MNXR60327.
- 2-Methylnaphthalene + Fumarate => Naphthyl-2-methyl-succinic acid in the cytosol. Spore photoproduct lyase (EC 4.1.99.-), encoded by WP_001076997.1. MetaNetX MNXR74911.
- Naphthyl-2-methyl-succinic acid + Succinyl-CoA <=> Naphthyl-2-methyl-succinyl-CoA + Succinate in the cytosol. Acetyl-CoA:acetoacetyl-CoA transferase, alpha subunit (EC 2.8.3.8) (EC 2.8.3.-), encoded by BE41_RS11510 and BE41_RS11510. MetaNetX MNXR74912.
- 3-Methylsalicylate + 2 H+ + NADH + O2 => 3-Methylcatechol + CO2 + H2O + NAD+ in the cytosol. salicylate,NADH:oxygen oxidoreductase (EC 1.14.13.1), encoded by WP_000170147.1. MetaNetX MNXR60320.